One subsystem of AGORA2 Escherichia coli EC1870, a genome-scale metabolic model of Escherichia coli EC1870, version 2.01: 21 reactions and 16 genes.

1. adenosylcobinamide amidohydrolase, EC 3.5.1.90
   adenosyl-cobyric acid + 1-Aminopropan-2-ol <=> Adenosyl cobinamide + Water  (cytosol)
   Genes: WP_001322278.1

2. Adenosyl cobinamide kinase, EC 2.7.1.156
   Adenosyl cobinamide + ATP => Adenosyl cobinamide phosphate + ADP + proton  (cytosol)
   Genes: BE41_RS13505 or (WP_000951872.1 or BE41_RS28315)

3. Adenosyl cobinamide phosphate guanyltransferase, EC 2.7.1.156
   Adenosyl cobinamide phosphate + GTP + proton => Adenosine-GDP-cobinamide + Diphosphate  (cytosol)
   Genes: 1005554.3.2456_35.peg

4. Adenosylcobalamin 5-phosphate synthase, EC 3.1.3.73
   Adenosine-GDP-cobinamide + N1-(alpha-D-ribosyl)-5,6-dimethylbenzimidazole => Adenosylcobalamin + GMP + proton  (cytosol)
   Genes: 1005554.3.2455_37.peg

5. cob(I)alamin adenosyltransferase, EC 2.5.1.17
   ATP + Cob(I)alamin + proton <=> Adenosylcobalamin + triphosphate(5-)  (cytosol)

6. Cobinamide adenyltransferase, EC 2.5.1.17
   ATP + Cobinamide + proton <=> Adenosyl cobinamide + triphosphate(5-)  (cytosol)
   Genes: BE41_RS03595 or BE41_RS09060

7. Adenosyl cobinamide kinase (GTP), EC 2.7.1.156
   Adenosyl cobinamide + GTP => Adenosyl cobinamide phosphate + GDP + proton  (cytosol)
   Genes: BE41_RS13505 or (BE41_RS28315 or WP_000951872.1)

8. adenosylcobinamide-phosphate synthase, EC 6.3.1.10
   adenosyl-cobyric acid + 1-Aminopropan-2-ol + ATP => Adenosyl cobinamide + ADP + proton + hydrogenphosphate  (cytosol)
   Genes: 1005554.3.1315.peg

9. adenosylcobinamide-phosphate synthase, EC 6.3.1.10
   adenosyl-cobyric acid + D-1-Aminopropan-2-ol O-phosphate + ATP => Adenosyl cobinamide phosphate + ADP + proton + hydrogenphosphate  (cytosol)
   Genes: 1005554.3.1315.peg

10. precorrin-4 C11-methyltransferase, EC 2.1.1.133
   S-Adenosyl-L-methionine + cobalt-precorrin 4 => S-Adenosyl-L-homocysteine + cobalt-precorrin 5 + proton  (cytosol)

11. S adenosyl L methionine precorrin 1 C methyltransferase
   S-Adenosyl-L-methionine + Precorrin 1 <=> S-Adenosyl-L-homocysteine + dihydrosirohydrochlorin  (cytosol)
   Genes: BE41_RS21875

12. S adenosyl L methionine uroporphyrinogen III C methyltransferase
   S-Adenosyl-L-methionine + Uroporphyrinogen III <=> S-Adenosyl-L-homocysteine + proton + Precorrin 1  (cytosol)
   Genes: BE41_RS21875

13. sirohydrochlorin dehydrogenase (NAD), EC 1.3.1.76, 2.1.1.107
   dihydrosirohydrochlorin + Nicotinamide adenine dinucleotide => proton + Nicotinamide adenine dinucleotide - reduced + sirohydrochlorin  (cytosol)
   Genes: 1005554.3.4057_1.peg or 1005554.3.4057_1.peg

14. sirohydrochlorin ferrochelatase, EC 2.1.1.107, 1.3.1.76, 4.99.1.4
   Fe2+ + sirohydrochlorin => 3 proton + Siroheme  (cytosol)
   Genes: BE41_RS21875

15. precorrin-5 C1-methyltransferase, EC 2.1.1.-
   S-Adenosyl-L-methionine + cobalt-precorrin 5 + Water => Acetaldehyde + S-Adenosyl-L-homocysteine + cobalt-precorrin 6 + proton  (cytosol)

16. Oxygen Independent coproporphyrinogen-III oxidase, EC 1.3.99.22
   2 S-Adenosyl-L-methionine + Coproporphyrinogen III => 2 Carbon dioxide + 2 5-Deoxyadenosine + 2 L-methionine + Protoporphyrinogen IX  (cytosol)
   Genes: BE41_RS25025

17. protoporphyrinogen oxidase (anaerobic), EC 1.3.3.4
   3 Fumarate + Protoporphyrinogen IX => Protoporphyrin + 3 Succinate  (cytosol)
   Genes: BE41_RS24965

18. cob(II)yrinic acid a,c-diamide reductase, EC 1.16.8.1
   2 Cob(II)yrinate a,c diamide + Nicotinamide adenine dinucleotide - reduced => 2 Cob(I)yrinate a,c diamide + proton + Nicotinamide adenine dinucleotide  (cytosol)

19. cob(I)yrinic acid a,c-diamide adenosyltransferase, EC 2.5.1.17
   ATP + Cob(I)yrinate a,c diamide + proton => Adenosyl cobyrinate diamide + triphosphate(5-)  (cytosol)
   Genes: 1005554.3.1629_31.peg or 1005554.3.695_31.peg

20. L threonine kinase, EC 2.7.1.177
   ATP + L-threonine => ADP + proton + L-Threonine O-3-phosphate  (cytosol)

21. alpha-ribazole 5-phosphate phosphatase, EC 3.1.3.-
   N1-(5-Phospho-alpha-D-ribosyl)-5,6-dimethylbenzimidazole + Water => hydrogenphosphate + N1-(alpha-D-ribosyl)-5,6-dimethylbenzimidazole  (cytosol)
   Genes: BE41_RS03155

Genes: 1005554.3.2456_35.peg, WP_001322278.1, 1005554.3.1315.peg, BE41_RS13505, WP_000951872.1, BE41_RS28315, 1005554.3.2455_37.peg, BE41_RS03595, BE41_RS09060, BE41_RS25025, 1005554.3.1629_31.peg, 1005554.3.695_31.peg, BE41_RS21875, BE41_RS24965, BE41_RS03155, 1005554.3.4057_1.peg

Subsystem: Vitamin B12 metabolism